# Fatty acid metabolism - Curtobacterium sp. 458
KEGG pathway curb01212
Organism: Curtobacterium sp. 458 (Prokaryotes > Bacteria > Actinomycetota > Curtobacterium)
Derived from the reference map by orthology, which does not show that the pathway is active here.
Only part of this genome's gene assignments is listed here.
Class: Pathway map

## Reactions
* Palmitoyl-CoA => trans-Hexadec-2-enoyl-CoA. Palmitoyl-CoA + FAD <=> trans-Hexadec-2-enoyl-CoA + FADH2 (R01279, EC 1.3.3.6). Catalysed by acyl-CoA oxidase: QPJ90_14140.
* Tetradecanoyl-CoA => trans-Tetradec-2-enoyl-CoA. Tetradecanoyl-CoA + FAD <=> trans-Tetradec-2-enoyl-CoA + FADH2 (R03990, EC 1.3.3.6). Catalysed by acyl-CoA oxidase: QPJ90_14140.
* Lauroyl-CoA => 2-trans-Dodecenoyl-CoA. Lauroyl-CoA + FAD <=> 2-trans-Dodecenoyl-CoA + FADH2 (R03857, EC 1.3.3.6). Catalysed by acyl-CoA oxidase: QPJ90_14140.
* Decanoyl-CoA => trans-Dec-2-enoyl-CoA. Decanoyl-CoA + FAD <=> trans-Dec-2-enoyl-CoA + FADH2 (R04754, EC 1.3.3.6). Catalysed by acyl-CoA oxidase: QPJ90_14140.
* Octanoyl-CoA => trans-Oct-2-enoyl-CoA. Octanoyl-CoA + FAD <=> trans-Oct-2-enoyl-CoA + FADH2 (R03777, EC 1.3.3.6). Catalysed by acyl-CoA oxidase: QPJ90_14140.
* Hexanoyl-CoA => trans-Hex-2-enoyl-CoA. Hexanoyl-CoA + FAD <=> trans-Hex-2-enoyl-CoA + FADH2 (R04751, EC 1.3.3.6). Catalysed by acyl-CoA oxidase: QPJ90_14140.
* Butanoyl-CoA <=> Crotonoyl-CoA. Butanoyl-CoA + FAD <=> FADH2 + Crotonoyl-CoA (R01175, EC 1.3.3.6). Catalysed by acyl-CoA oxidase: QPJ90_14140.
* (6Z,9Z,12Z,15Z,18Z,21Z)-Tetracosahexaenoyl-CoA => (2E,6Z,9Z,12Z,15Z,18Z,21Z)-Tetracosaheptaenoyl-CoA. (6Z,9Z,12Z,15Z,18Z,21Z)-Tetracosahexaenoyl-CoA + Oxygen <=> (2E,6Z,9Z,12Z,15Z,18Z,21Z)-Tetracosaheptaenoyl-CoA + Hydrogen peroxide (R07934, EC 1.3.3.6). Catalysed by acyl-CoA oxidase: QPJ90_14140.
* (6Z,9Z,12Z,15Z,18Z)-Tetracosapentaenoyl-CoA => (2E,6Z,9Z,12Z,15Z,18Z)-Tetracosahexaenoyl-CoA. (6Z,9Z,12Z,15Z,18Z)-Tetracosapentaenoyl-CoA + Oxygen <=> (2E,6Z,9Z,12Z,15Z,18Z)-Tetracosahexaenoyl-CoA + Hydrogen peroxide (R07950, EC 1.3.3.6). Catalysed by acyl-CoA oxidase: QPJ90_14140.
